A KEGG organism pathway
Organism: Microbulbifer variabilis (Prokaryotes > Bacteria > other Gammaproteobacteria > Microbulbifer)
Derived from the reference map by orthology, which does not show that the pathway is active here.
Only part of this genome's gene assignments is listed here.

## Reaction sequence 1
Step 1: Sulfate => Adenylyl sulfate. ATP + Sulfate <=> Diphosphate + Adenylyl sulfate (R00529, EC 2.7.7.4). Catalysed by sulfate adenylyltransferase: sat (MJO52_16060).
Step 2: Adenylyl sulfate => 3'-Phosphoadenylyl sulfate. ATP + Adenylyl sulfate <=> ADP + 3'-Phosphoadenylyl sulfate (R00509, EC 2.7.1.25). Catalysed by adenylylsulfate kinase: cysC (MJO52_12540).
Step 3: 3'-Phosphoadenylyl sulfate => Sulfite. Thioredoxin + 3'-Phosphoadenylyl sulfate <=> Thioredoxin disulfide + Sulfite + Adenosine 3',5'-bisphosphate (R02021, EC 1.8.4.8). Catalysed by phosphoadenosine phosphosulfate reductase: MJO52_00035.
Step 4: Sulfite => Hydrogen sulfide. Hydrogen sulfide + 3 NADP+ + 3 H2O <=> Sulfite + 3 NADPH + 3 H+ (R00858, EC 1.8.1.2). Catalysed by sulfite reductase (NADPH) hemoprotein beta-component: MJO52_08915.

## Further reactions
* Hydrogen sulfide => L-Cysteine. O-Acetyl-L-serine + Hydrogen sulfide <=> L-Cysteine + Acetate (R00897, EC 2.5.1.47). Catalysed by cysteine synthase: cysK (MJO52_19945).

Name of this pathway: Sulfur cycle - Microbulbifer variabilis
KEGG pathway mvb01320
Class: Pathway map

Sulfur is one of the six most common chemical elements CHNOPS that constitute living organisms. This map shows a biogeochemical cycle of sulfur compounds and how different microorganisms are responsible for chemical transformations under different environments including atmospheric, hydrospheric and lithospheric environments. Details of chemical reactions and responsible enzymes are shown in map00920 for Sulfur metabolism. Here chemical transformations are represented by KEGG modules, including sulfur reduction from elemental sulfur to hydrogen sulfide by sulfur-reducing bacteria and archaea, sulfide oxidation from hydrogen sulfide to elemental sulfur by sulfur-oxidizing phototrophs, sulfur oxidataion from thiosulfate to sulfate by sulfur-oxidizing chemotrophs, dissimilatory sulfate reduction by sulfate-reducing bacteria and archaea, and assimilatory sulfate reduction by both prokaryotes and eukaryotes excluding animals.

## Modules complete in this genome
* Cysteine biosynthesis, serine => cysteine (M00021)
